Bacteroides caccae ATCC 43185 (cgj-tang/MAMBO_MCMC_run): Cell Envelope Biosynthesis
Organism: Bacteroides caccae ATCC 43185
53 reactions and 34 genes.
The model file names no subsystems; reactions are grouped by the subsystem or pathway that their identifiers have in BiGG, VMH, KEGG or MetaCyc, so a group may be only a fragment of its pathway.

1. 3-oxoacyl-[acyl-carrier-protein] reductase (n-C4:0) (3OAR40), EC 1.1.1.100
   Acetoacetyl-ACP + proton + Nicotinamide adenine dinucleotide phosphate - reduced <=> (3R)-3-Hydroxyacyl-[acyl-carrier protein] + Nicotinamide adenine dinucleotide phosphate  (cytosol)
   Genes: 0000000.0.peg.3114 or 0000000.0.peg.3467 or 0000000.0.peg.476

2. 3-hydroxyacyl-[acyl-carrier-protein] dehydratase (n-C4:0) (3HAD40), EC 4.2.1.59
   (3R)-3-Hydroxyacyl-[acyl-carrier protein] => But-2-enoyl-[acyl-carrier protein] + Water  (cytosol)
   Genes: 0000000.0.peg.1686

3. enoyl-[acyl-carrier-protein] reductase (NADH) (n-C4:0) (EAR40x), EC 1.3.1.9
   But-2-enoyl-[acyl-carrier protein] + proton + Nicotinamide adenine dinucleotide - reduced => Butyryl-ACP (n-C4:0ACP) + Nicotinamide adenine dinucleotide  (cytosol)
   Genes: 0000000.0.peg.1670

4. 3-oxoacyl-[acyl-carrier-protein] synthase (n-C6:0) (3OAS60), EC 2.3.1.41
   Butyryl-ACP (n-C4:0ACP) + proton + Malonyl-[acyl-carrier protein] => 3-Oxohexanoyl-[acyl-carrier protein] + acyl carrier protein + carbon dioxide  (cytosol)
   Genes: (0000000.0.peg.1444 and 0000000.0.peg.3146) or (0000000.0.peg.1444 and 0000000.0.peg.898)

5. 3-oxoacyl-[acyl-carrier-protein] reductase (n-C6:0) (3OAR60), EC 1.1.1.100
   3-Oxohexanoyl-[acyl-carrier protein] + proton + Nicotinamide adenine dinucleotide phosphate - reduced <=> (R)-3-Hydroxyhexanoyl-[acyl-carrier protein] + Nicotinamide adenine dinucleotide phosphate  (cytosol)
   Genes: 0000000.0.peg.3114 or 0000000.0.peg.3467 or 0000000.0.peg.476

6. 3-hydroxyacyl-[acyl-carrier-protein] dehydratase (n-C6:0) (3HAD60), EC 4.2.1.59
   (R)-3-Hydroxyhexanoyl-[acyl-carrier protein] => Water + trans-Hex-2-enoyl-[acyl-carrier protein]  (cytosol)
   Genes: 0000000.0.peg.1686

7. enoyl-[acyl-carrier-protein] reductase (NADH) (n-C6:0) (EAR60x), EC 1.3.1.9
   proton + Nicotinamide adenine dinucleotide - reduced + trans-Hex-2-enoyl-[acyl-carrier protein] => Hexanoyl-ACP (n-C6:0ACP) + Nicotinamide adenine dinucleotide  (cytosol)
   Genes: 0000000.0.peg.1670

8. 3-oxoacyl-[acyl-carrier-protein] synthase (n-C8:0) (3OAS80), EC 2.3.1.41
   proton + Hexanoyl-ACP (n-C6:0ACP) + Malonyl-[acyl-carrier protein] => 3-Oxooctanoyl-[acyl-carrier protein] + acyl carrier protein + carbon dioxide  (cytosol)
   Genes: (0000000.0.peg.1444 and 0000000.0.peg.3146) or (0000000.0.peg.1444 and 0000000.0.peg.898)

9. 3-oxoacyl-[acyl-carrier-protein] reductase (n-C8:0) (3OAR80), EC 1.1.1.100
   3-Oxooctanoyl-[acyl-carrier protein] + proton + Nicotinamide adenine dinucleotide phosphate - reduced <=> (R)-3-Hydroxyoctanoyl-[acyl-carrier protein] + Nicotinamide adenine dinucleotide phosphate  (cytosol)
   Genes: 0000000.0.peg.3114 or 0000000.0.peg.3467 or 0000000.0.peg.476

10. 3-hydroxyacyl-[acyl-carrier-protein] dehydratase (n-C8:0) (3HAD80), EC 4.2.1.59
   (R)-3-Hydroxyoctanoyl-[acyl-carrier protein] => Water + trans-Oct-2-enoyl-[acyl-carrier protein]  (cytosol)
   Genes: 0000000.0.peg.1686

11. enoyl-[acyl-carrier-protein] reductase (NADH) (n-C8:0) (EAR80x), EC 1.3.1.9
   proton + Nicotinamide adenine dinucleotide - reduced + trans-Oct-2-enoyl-[acyl-carrier protein] => Nicotinamide adenine dinucleotide + Octanoyl-ACP (n-C8:0ACP)  (cytosol)
   Genes: 0000000.0.peg.1670

12. 3-oxoacyl-[acyl-carrier-protein] synthase (n-C10:0) (3OAS100), EC 2.3.1.41
   proton + Malonyl-[acyl-carrier protein] + Octanoyl-ACP (n-C8:0ACP) => 3-Oxodecanoyl-[acyl-carrier protein] + acyl carrier protein + carbon dioxide  (cytosol)
   Genes: (0000000.0.peg.1444 and 0000000.0.peg.3146) or (0000000.0.peg.1444 and 0000000.0.peg.898)

13. 3-oxoacyl-[acyl-carrier-protein] reductase (n-C10:0) (3OAR100), EC 1.1.1.100
   3-Oxodecanoyl-[acyl-carrier protein] + proton + Nicotinamide adenine dinucleotide phosphate - reduced <=> (R)-3-Hydroxydecanoyl-[acyl-carrier protein] + Nicotinamide adenine dinucleotide phosphate  (cytosol)
   Genes: 0000000.0.peg.3114 or 0000000.0.peg.3467 or 0000000.0.peg.476

14. 3-hydroxyacyl-[acyl-carrier-protein] dehydratase (n-C10:0) (3HAD100), EC 4.2.1.59
   (R)-3-Hydroxydecanoyl-[acyl-carrier protein] => Water + trans-Dec-2-enoyl-[acyl-carrier protein]  (cytosol)
   Genes: 0000000.0.peg.1686

15. enoyl-[acyl-carrier-protein] reductase (NADH) (n-C10:0) (EAR100x), EC 1.3.1.9
   proton + Nicotinamide adenine dinucleotide - reduced + trans-Dec-2-enoyl-[acyl-carrier protein] => Decanoyl-ACP (n-C10:0ACP) + Nicotinamide adenine dinucleotide  (cytosol)
   Genes: 0000000.0.peg.1670

16. 3-oxoacyl-[acyl-carrier-protein] synthase (n-C12:0) (3OAS120), EC 2.3.1.41
   Decanoyl-ACP (n-C10:0ACP) + proton + Malonyl-[acyl-carrier protein] => 3-Oxododecanoyl-[acyl-carrier protein] + acyl carrier protein + carbon dioxide  (cytosol)
   Genes: (0000000.0.peg.1444 and 0000000.0.peg.3146) or (0000000.0.peg.1444 and 0000000.0.peg.898)

17. 3-oxoacyl-[acyl-carrier-protein] reductase (n-C12:0) (3OAR120), EC 1.1.1.100
   3-Oxododecanoyl-[acyl-carrier protein] + proton + Nicotinamide adenine dinucleotide phosphate - reduced <=> (R)-3-Hydroxydodecanoyl-[acyl-carrier protein] + Nicotinamide adenine dinucleotide phosphate  (cytosol)
   Genes: 0000000.0.peg.3114 or 0000000.0.peg.3467 or 0000000.0.peg.476

18. 3-hydroxyacyl-[acyl-carrier-protein] dehydratase (n-C12:0) (3HAD120), EC 4.2.1.59
   (R)-3-Hydroxydodecanoyl-[acyl-carrier protein] => Water + trans-Dodec-2-enoyl-[acyl-carrier protein]  (cytosol)
   Genes: 0000000.0.peg.1686

19. enoyl-[acyl-carrier-protein] reductase (NADH) (n-C12:0) (EAR120x), EC 1.3.1.9
   proton + Nicotinamide adenine dinucleotide - reduced + trans-Dodec-2-enoyl-[acyl-carrier protein] => Dodecanoyl-ACP (n-C12:0ACP) + Nicotinamide adenine dinucleotide  (cytosol)
   Genes: 0000000.0.peg.1670

20. 3-oxoacyl-[acyl-carrier-protein] synthase (n-C14:0) (3OAS140), EC 2.3.1.41
   Dodecanoyl-ACP (n-C12:0ACP) + proton + Malonyl-[acyl-carrier protein] => 3-Oxotetradecanoyl-[acyl-carrier protein] + acyl carrier protein + carbon dioxide  (cytosol)
   Genes: (0000000.0.peg.1444 and 0000000.0.peg.3146) or (0000000.0.peg.1444 and 0000000.0.peg.898)

21. 3-oxoacyl-[acyl-carrier-protein] reductase (n-C14:0) (3OAR140), EC 1.1.1.100
   3-Oxotetradecanoyl-[acyl-carrier protein] + proton + Nicotinamide adenine dinucleotide phosphate - reduced <=> (R)-3-Hydroxytetradecanoyl-[acyl-carrier protein] + Nicotinamide adenine dinucleotide phosphate  (cytosol)
   Genes: 0000000.0.peg.3114 or 0000000.0.peg.3467 or 0000000.0.peg.476

22. 3-hydroxyacyl-[acyl-carrier-protein] dehydratase (n-C14:0) (3HAD140), EC 4.2.1.59
   (R)-3-Hydroxytetradecanoyl-[acyl-carrier protein] => Water + trans-Tetradec-2-enoyl-[acyl-carrier protein]  (cytosol)
   Genes: 0000000.0.peg.1686

23. enoyl-[acyl-carrier-protein] reductase (NADH) (n-C14:0) (EAR140x), EC 1.3.1.9
   proton + Nicotinamide adenine dinucleotide - reduced + trans-Tetradec-2-enoyl-[acyl-carrier protein] => Myristoyl-ACP (n-C14:0ACP) + Nicotinamide adenine dinucleotide  (cytosol)
   Genes: 0000000.0.peg.1670

24. 3-oxoacyl-[acyl-carrier-protein] synthase (n-C16:0) (3OAS160), EC 2.3.1.41
   proton + Malonyl-[acyl-carrier protein] + Myristoyl-ACP (n-C14:0ACP) => 3-Oxohexadecanoyl-[acyl-carrier protein] + acyl carrier protein + carbon dioxide  (cytosol)
   Genes: (0000000.0.peg.1444 and 0000000.0.peg.3146) or (0000000.0.peg.1444 and 0000000.0.peg.898)

25. 3-oxoacyl-[acyl-carrier-protein] reductase (n-C16:0) (3OAR160), EC 1.1.1.100
   3-Oxohexadecanoyl-[acyl-carrier protein] + proton + Nicotinamide adenine dinucleotide phosphate - reduced <=> R-3-hydroxypalmitoyl-[acyl-carrier protein] + Nicotinamide adenine dinucleotide phosphate  (cytosol)
   Genes: 0000000.0.peg.3114 or 0000000.0.peg.3467 or 0000000.0.peg.476

26. 3-hydroxyacyl-[acyl-carrier-protein] dehydratase (n-C16:0) (3HAD160), EC 4.2.1.59
   R-3-hydroxypalmitoyl-[acyl-carrier protein] => Water + trans-Hexadec-2-enoyl-[acyl-carrier protein]  (cytosol)
   Genes: 0000000.0.peg.1686

27. enoyl-[acyl-carrier-protein] reductase (NADH) (n-C16:0) (EAR160x), EC 1.3.1.9
   proton + Nicotinamide adenine dinucleotide - reduced + trans-Hexadec-2-enoyl-[acyl-carrier protein] => Nicotinamide adenine dinucleotide + Palmitoyl-ACP (n-C16:0ACP)  (cytosol)
   Genes: 0000000.0.peg.1670

28. 3-oxoacyl-[acyl-carrier-protein] synthase (n-C18:0) (3OAS180), EC 2.3.1.41
   proton + Malonyl-[acyl-carrier protein] + Palmitoyl-ACP (n-C16:0ACP) => 3-Oxooctadecanoyl-[acyl-carrier protein] + acyl carrier protein + carbon dioxide  (cytosol)
   Genes: (0000000.0.peg.1444 and 0000000.0.peg.3146) or (0000000.0.peg.1444 and 0000000.0.peg.898)

29. 3-oxoacyl-[acyl-carrier-protein] reductase (n-C18:0) (3OAR180), EC 1.1.1.100
   3-Oxooctadecanoyl-[acyl-carrier protein] + proton + Nicotinamide adenine dinucleotide phosphate - reduced <=> (R)-3-Hydroxyoctadecanoyl-[acyl-carrier protein] + Nicotinamide adenine dinucleotide phosphate  (cytosol)
   Genes: 0000000.0.peg.3114 or 0000000.0.peg.3467 or 0000000.0.peg.476

30. 3-hydroxyacyl-[acyl-carrier-protein] dehydratase (n-C18:0) (3HAD180), EC 4.2.1.59
   (R)-3-Hydroxyoctadecanoyl-[acyl-carrier protein] => Water + trans-octadec-2-enoyl-[acyl-carrier protein]  (cytosol)
   Genes: 0000000.0.peg.1686

31. enoyl-[acyl-carrier-protein] reductase (NADH) (n-C18:0) (EAR180x), EC 1.3.1.9
   proton + Nicotinamide adenine dinucleotide - reduced + trans-octadec-2-enoyl-[acyl-carrier protein] => Nicotinamide adenine dinucleotide + Octadecanoyl-ACP (n-C18:0ACP)  (cytosol)
   Genes: 0000000.0.peg.1670

32. acyl-[acyl-carrier-protein] synthetase  (n-C12:0) (AACPS7), EC 6.2.1.20
   acyl carrier protein + ATP + laurate => AMP + Dodecanoyl-ACP (n-C12:0ACP) + Diphosphate  (cytosol)

33. glucosamine-1-phosphate N-acetyltransferase (G1PACT), EC 2.3.1.157
   Acetyl-CoA + D-Glucosamine 1-phosphate => N-Acetyl-D-glucosamine 1-phosphate + Coenzyme A + proton  (cytosol)
   Genes: 411901.7.peg.385

34. UDP-N-acetylglucosamine diphosphorylase (UAGDP), EC 2.7.7.23
   N-Acetyl-D-glucosamine 1-phosphate + proton + UTP => Diphosphate + UDP-N-acetyl-alpha-D-glucosamine(2-)  (cytosol)
   Genes: 411901.7.peg.385

35. UDP-N-acetylglucosamine 2-epimerase (UAG2E), EC 5.1.3.14
   UDP-N-acetyl-alpha-D-glucosamine(2-) <=> UDP-N-acetyl-D-mannosamine  (cytosol)
   Genes: 0000000.0.peg.2387 or 0000000.0.peg.975

36. UDP-N-acetylglucosamine-N-acetylmuramyl-(pentapeptide)pyrophosphoryl-undecaprenol N-acetylglucosamine transferase (UAGPT3), EC 2.4.1.227
   UDP-N-acetyl-alpha-D-glucosamine(2-) + Undecaprenyl-diphospho-N-acetylmuramoyl-L-alanyl-D-glutamyl-meso-2,6-diaminopimeloyl-D-alanyl-D-alanine => proton + Undecaprenyl-diphospho-N-acetylmuramoyl-(N-acetylglucosamine)-L-ala-D-glu-meso-2,6-diaminopimeloyl-D-ala-D-ala + UDP  (cytosol)
   Genes: 0000000.0.peg.3275

37. glucose-1-phosphate thymidylyltransferase (G1PTT), EC 2.7.7.24
   dTTP + D-Glucose 1-phosphate + proton => dTDP-glucose(2-) + Diphosphate  (cytosol)
   Genes: 0000000.0.peg.3570

38. dTDPglucose 4,6-dehydratase (TDPGDH), EC 4.2.1.46
   dTDP-glucose(2-) => dTDP-4-dehydro-6-deoxy-alpha-D-glucose(2-) + Water  (cytosol)
   Genes: 0000000.0.peg.3569 or 0000000.0.peg.450

39. dTDP-4-dehydrorhamnose 3,5-epimerase (TDPDRE), EC 5.1.3.13
   dTDP-4-dehydro-6-deoxy-alpha-D-glucose(2-) => dTDP-4-dehydro-6-deoxy-L-mannose(2-)  (cytosol)
   Genes: 0000000.0.peg.583 or 0000000.0.peg.659

40. UTP-glucose-1-phosphate uridylyltransferase (irreversible) (GALUi), EC 2.7.7.9
   D-Glucose 1-phosphate + proton + UTP => Diphosphate + UDPglucose  (cytosol)

41. glutamine-fructose-6-phosphate transaminase (GF6PTA), EC 2.6.1.16
   D-Fructose 6-phosphate + L-glutamine => D-Glucosamine 6-phosphate + L-glutamate(1-)  (cytosol)
   Genes: 411901.7.peg.415

42. phosphoglucosamine mutase (PGAMT), EC 5.4.2.10
   D-Glucosamine 1-phosphate <=> D-Glucosamine 6-phosphate  (cytosol)
   Genes: 411901.7.peg.1523

43. glutamate racemase (GLUR), EC 5.1.1.3
   D-Glutamate <=> L-glutamate(1-)  (cytosol)
   Genes: 411901.7.peg.3067

44. mannose-1-phosphate guanylyltransferase (GDP) (MAN1PT2), EC 2.7.7.22
   GDP + proton + D-Mannose 1-phosphate => GDP-alpha-D-mannose(2-) + hydrogenphosphate  (cytosol)
   Genes: 0000000.0.peg.115 or 0000000.0.peg.897

45. myo-inositol 1-phosphatase (MI1PP), EC 3.1.3.25
   Water + 1D-myo-inositol 1-phosphate(2-) => myo-inositol + hydrogenphosphate  (cytosol)
   Genes: 0000000.0.peg.80

46. UDP-N-acetylenolpyruvoylglucosamine reductase (UAPGR), EC 1.1.1.158
   proton + Nicotinamide adenine dinucleotide phosphate - reduced + UDP-N-acetyl-3-O-(1-carboxyvinyl)-D-glucosamine => Nicotinamide adenine dinucleotide phosphate + UDP-N-acetylmuramate  (cytosol)
   Genes: 0000000.0.peg.2365

47. UDP-N-acetylmuramoyl-L-alanine synthetase (UAMAS), EC 6.3.2.8
   L-alanine + ATP + UDP-N-acetylmuramate => ADP + proton + hydrogenphosphate + UDP-N-acetylmuramoyl-L-alanine  (cytosol)
   Genes: 0000000.0.peg.3274

48. UDP-N-acetylmuramoyl-L-alanyl-D-glutamate synthetase (UAMAGS), EC 6.3.2.9
   ATP + D-Glutamate + UDP-N-acetylmuramoyl-L-alanine => ADP + proton + hydrogenphosphate + UDP-N-acetylmuramoyl-L-alanyl-D-glutamate  (cytosol)
   Genes: 0000000.0.peg.3277

49. UDP-N-acetylmuramoyl-L-alanyl-D-glutamyl-meso-2,6-diaminopimelate synthetase (UAAGDS), EC 6.3.2.13
   meso-2,6-Diaminoheptanedioate + ATP + UDP-N-acetylmuramoyl-L-alanyl-D-glutamate => ADP + proton + hydrogenphosphate + UDP-N-acetylmuramoyl-L-alanyl-D-gamma-glutamyl-meso-2,6-diaminopimelate  (cytosol)
   Genes: 0000000.0.peg.3279

50. UDP-N-acetylmuramoyl-L-alanyl-D-glutamyl-meso-2,6-diaminopimeloyl-D-alanyl-D-alanine synthetase (UGMDDS), EC 6.3.2.15
   D-Alanyl-D-alanine + ATP + UDP-N-acetylmuramoyl-L-alanyl-D-gamma-glutamyl-meso-2,6-diaminopimelate => ADP + proton + hydrogenphosphate + UDP-N-acetylmuramoyl-L-alanyl-D-glutamyl-meso-2,6-diaminopimeloyl-D-alanyl-D-alanine  (cytosol)
   Genes: 0000000.0.peg.1623 or 0000000.0.peg.3019

51. phospho-N-acetylmuramoyl-pentapeptide-transferase (meso-2,6-diaminopimelate) (PAPPT3), EC 2.7.8.13
   Undecaprenyl phosphate + UDP-N-acetylmuramoyl-L-alanyl-D-glutamyl-meso-2,6-diaminopimeloyl-D-alanyl-D-alanine => Undecaprenyl-diphospho-N-acetylmuramoyl-L-alanyl-D-glutamyl-meso-2,6-diaminopimeloyl-D-alanyl-D-alanine + UMP  (cytosol)
   Genes: 0000000.0.peg.3278

52. undecaprenyl-diphosphatase (UDCPDP), EC 3.6.1.27
   Water + Undecaprenyl diphosphate => proton + hydrogenphosphate + Undecaprenyl phosphate  (cytosol)
   Genes: 0000000.0.peg.1305

53. UDPgalactopyranose mutase (UDPGALM), EC 5.4.99.9
   UDP-D-galactose(2-) => UDP-D-galacto-1,4-furanose  (cytosol)
   Genes: 0000000.0.peg.1452 or 0000000.0.peg.1463 or 0000000.0.peg.658